Exchange and demand reactions in an organism or community that the file does not name
Subsystem of flattened_model_test (manuelgloeckler/ncmw), a genome-scale metabolic model of an organism or community that the file does not name. It holds 127 reactions.

Boundary reactions, b, both ways: D-Glucose_C6H12O6; Biomass; Ammonium_H3N; Phosphate_H3O4P; H2O_H2O; H+; Acetate_C2H4O2; CO2_CO2; L-Lactate_C3H5O3; Succinate_C4H6O4; Formate_CH2O2; Glycolaldehyde_C2H4O2; Hydrogen sulfide_H2S; L-Methionine_C5H11NO2S; L-Valine_C5H11NO2; L-Isoleucine_C6H13NO2; L-Leucine_C6H13NO2; L-Threonine_C4H9NO3; Sodium_Na; L-Proline_C5H9NO2; L-Alanine_C3H7NO2; L-Serine_C3H7NO3; L-Tyrosine_C9H11NO3; L-Cysteine_C3H7NO2S; Glycine_C2H5NO2; L-Glutamine_C5H10N2O3; Nicotinate_C6H5NO2; Thiamin_C12H17N4OS; Fe3+_Fe; 5-Dehydro-D-gluconate_C6H10O7; Maltose_C12H22O11; 1,4-alpha-D-glucan_C36H62O31; Maltopentaose_C30H52O26; Maltohexaose_C36H62O31; Maltotetraose_C24H42O21; Maltotriose_C18H32O16; D-Fructose_C6H12O6; psicoselysine_C12H25N2O7; D-Galactose_C6H12O6; Lactose_C12H22O11; Melibiose_C12H22O11; tungstate_O4W1; aerobactin minus Fe3_C22H33N4O13; Aerobactin_C22H36N4O13; coprogen_C35H52N6O13Fe; Fe2+_Fe; Fe(III)hydoxamate, unloaded_C9H18O6N3; Fe(III)hydroxamate_C9H18O6N3Fe; Hg2+_Hg; Mn2+; Zinc_Zn; Calcium_Ca; Cu2+_Cu; Cadmium_Cd; Co2+_Co; Uracil_C4H4N2O2; Butyrate_C4H8O2; L-Tryptophan_C11H12N2O2; Folate_C19H19N7O6; Xanthine_C5H4N4O2; potassium_K; D-Glucose_C6H12O6; Biomass; Ammonium_H3N; Phosphate_H3O4P; H2O_H2O; H+; Acetate_C2H4O2; CO2_CO2; L-Lactate_C3H5O3; Ethanol_C2H6O; Succinate_C4H6O4; Formate_CH2O2; Glycolaldehyde_C2H4O2; Hydrogen sulfide_H2S; L-Methionine_C5H11NO2S; L-Valine_C5H11NO2; L-Isoleucine_C6H13NO2; L-Leucine_C6H13NO2; L-Arginine_C6H14N4O2; L-Threonine_C4H9NO3; Sodium_Na; L-Proline_C5H9NO2; L-Serine_C3H7NO3; L-Asparagine_C4H8N2O3; L-Glutamate_C5H9NO4; L-Cysteine_C3H7NO2S; Orotate_C5H4N2O4; Nicotinate_C6H5NO2; 4-Amino-5-hydroxymethyl-2-methylpyrimidine_C6H9N3O; Thiamin_C12H17N4OS; Fe3+_Fe; L-Arabinose_C5H10O5; D-Xylose_C5H10O5; Trehalose_C12H22O11; Maltose_C12H22O11; 1,4-alpha-D-glucan_C36H62O31; Maltopentaose_C30H52O26; Maltohexaose_C36H62O31; Maltotetraose_C24H42O21; Maltotriose_C18H32O16; D-Fructose_C6H12O6; psicoselysine_C12H25N2O7; D-Galactose_C6H12O6; alpha-D-Galactose 1-phosphate_C6H13O9P; Lactose_C12H22O11; Cys-Gly_C5H10N2O3S; Melibiose_C12H22O11; D-Glyceraldehyde_C3H6O3; Glycerol_C3H8O3; Cyanate_CNO; Aerobactin_C22H36N4O13; coprogen_C35H52N6O13Fe; Fe2+_Fe; potassium_K; magnesium_Mg; nickel; Cu+_Cu; Urea_CH4N2O; Raffinose_C18H32O16; Stachyose_C24H42O21; Calcium_Ca; Cellobiose_C12H22O11; L-Glutamine_C5H10N2O3; Xanthine_C5H4N4O2; Uracil_C4H4N2O2; Adenosine_C10H13N5O4.